28132.5 (emmamglass/PATHGENN): Chlorocyclohexane and chlorobenzene degradation
Organism: Prevotella melaninogenica
6 reactions and 2 genes.
The model file names no subsystems; reactions are grouped by the subsystem or pathway that their identifiers have in BiGG, VMH, KEGG or MetaCyc, so a group may be only a fragment of its pathway.
The model names genes by KEGG entries, such as sdj:NCTC13534_00262. These are probably homologs, not this organism's own genes.

1. rxn03706 (rxn03706_c), EC 1.13.11.2
   4-Chlorocatechol + O2 -> 5-Chloro-2-hydroxymuconic semialdehyde + H+  (cytosol)
   Genes: sdj:NCTC13534_00262

2. 4-carboxymethylenebut-2-en-4-olide lactonohydrolase (rxn38509_c), EC 3.1.1.45
   trans-4-Carboxymethylenebut-2-en-4-olide + H2O <-> Maleylacetate + H+  (cytosol)
   Genes: thc:TCCBUS3UF1_17280

3. 4-Carboxymethylenebut-2-en-4-olide lactonohydrolase (rxn38059_c), EC 3.1.1.45
   4-Carboxymethylenebut-2-en-4-olide + H2O <-> H+ + Maleylacetate  (cytosol)
   Genes: thc:TCCBUS3UF1_17280

4. 4-carboxymethylenebut-2-en-4-olide lactonohydrolase (rxn04650_c), EC 3.1.1.45
   2,5-Dichloro-carboxymethylenebut-2-en-4-olide + H2O -> 2,5-Dichloro-4-oxohex-2-enedioate + H+  (cytosol)
   Genes: thc:TCCBUS3UF1_17280

5. 2,3,5-trichlorodienelactone lactonohydrolase (rxn15998_c), EC 3.1.1.45
   2,3,5-Trichlorodienelactone + H2O -> 2,3,5-Trichloromaleylacetate + H+  (cytosol)
   Genes: thc:TCCBUS3UF1_17280

6. Protoanemonin lactonohydrolase (rxn03800_c), EC 3.1.1.45
   Protoanemonin + H2O <-> cis-Acetylacrylate + H+  (cytosol)
   Genes: thc:TCCBUS3UF1_17280

Genes: sdj:NCTC13534_00262, thc:TCCBUS3UF1_17280